Pseudomonas putida KT2440 SEED model (ModelSEED/ProjectNotebooks): Arginine and proline metabolism
Organism: Pseudomonas putida KT2440
24 reactions and 26 genes.
The model file names no subsystems; reactions are grouped by the subsystem or pathway that their identifiers have in BiGG, VMH, KEGG or MetaCyc, so a group may be only a fragment of its pathway.

- H2O + L-Arginine -> NH3 + Citrulline in the cytosol. L-Arginine iminohydrolase (EC 3.5.3.6), encoded by peg.992.
- Ornithine + Carbamoylphosphate <-> Phosphate + 2 H+ + Citrulline in the cytosol. Carbamoyl-phosphate:L-ornithine carbamoyltransferase (EC 2.1.3.3), encoded by (peg.991) or (peg.1070).
- L-Arginine + H+ -> CO2 + Agmatine in the cytosol. L-Arginine carboxy-lyase (EC 4.1.1.19), encoded by peg.560.
- H2O + Agmatine -> Urea + Putrescine in the cytosol. Agmatine amidinohydrolase (EC 3.5.3.11), encoded by peg.2175.
- L-Arginine + Succinyl-CoA -> CoA + H+ + N2-Succinyl-L-arginine in the cytosol. succinyl-CoA:L-arginine N2-succinyltransferase (EC 2.3.1.109), encoded by peg.4420 and peg.4421.
- 2 H2O + 2 H+ + N2-Succinyl-L-arginine -> CO2 + 2 NH3 + N2-Succinyl-L-ornithine in the cytosol. N2-succinyl-L-arginine iminohydrolase (decarboxylating) (EC 3.5.3.23), encoded by peg.4418.
- 2-Oxoglutarate + N2-Succinyl-L-ornithine -> L-Glutamate + N-Succinyl-L-glutamate 5-semialdehyde in the cytosol. N2-succinyl-L-ornithine:2-oxoglutarate 5-aminotransferase (EC 2.6.1.81), encoded by peg.4422.
- Acetyl-CoA + L-Glutamate -> CoA + H+ + N-Acetyl-L-glutamate in the cytosol. Acetyl-CoA:L-glutamate N-acetyltransferase (EC 2.3.1.1), encoded by (peg.1335) or (peg.5116).
- ATP + H+ + N-Acetyl-L-glutamate -> ADP + n-acetylglutamyl-phosphate in the cytosol. ATP:N-acetyl-L-glutamate 5-phosphotransferase (EC 2.7.2.8), encoded by peg.5220.
- NADP + Phosphate + 2-Acetamido-5-oxopentanoate <-> NADPH + n-acetylglutamyl-phosphate in the cytosol. N-Acetyl-L-glutamate-5-semialdehyde:NADP+ 5-oxidoreductase (EC 1.2.1.38), encoded by peg.3599.
- L-Glutamate + N-Acetylornithine <-> Ornithine + N-Acetyl-L-glutamate in the cytosol. N2-Acetyl-L-ornithine:L-glutamate N-acetyltransferase (EC 2.3.1.35), encoded by peg.1335.
- Ornithine -> NH3 + H+ + L-Proline in the cytosol. L-Ornithine ammonia-lyase(cyclizing) (EC 4.3.1.12), encoded by (peg.3164) or (peg.3500) or (peg.4374).
- FAD + L-Proline -> FADH2 + 1-Pyrroline-5-carboxylate in the cytosol. Proline dehydrogenase (EC 1.5.99.8), encoded by peg.4880.
- L-Glutamate5-semialdehyde <-> H2O + H+ + 1-Pyrroline-5-carboxylate in the cytosol. L-glutamate 5-semialdehyde dehydratase (spontaneous), encoded by unknown gene.
- NADPH + H+ + 1-Pyrroline-5-carboxylate -> NADP + L-Proline in the cytosol. L-Proline:NADP+ 5-oxidoreductase (EC 1.5.1.2), encoded by peg.5026.
- Ornithine + H+ -> CO2 + Putrescine in the cytosol. L-Ornithine carboxy-lyase (EC 4.1.1.17), encoded by peg.855.
- 2-Oxoglutarate + N-Acetylornithine <-> L-Glutamate + 2-Acetamido-5-oxopentanoate in the cytosol. N2-Acetyl-L-ornithine:2-oxoglutarate aminotransferase (EC 2.6.1.11), encoded by peg.4422.
- ATP + L-Glutamate + H+ -> ADP + L-Glutamyl 5-phosphate in the cytosol. ATP:L-glutamate 5-phosphotransferase (EC 2.7.2.11), encoded by peg.682.
- NADPH + L-Glutamyl 5-phosphate -> NADP + Phosphate + L-Glutamate5-semialdehyde in the cytosol. L-Glutamate-5-semialdehyde:NADP+ 5-oxidoreductase (phosphorylationg) (EC 1.2.1.41), encoded by peg.4746.
- H2O + NAD + N-Succinyl-L-glutamate 5-semialdehyde -> NADH + 2 H+ + N-Succinyl-L-glutamate in the cytosol. N-succinyl-L-glutamate 5-semialdehyde:NAD+ oxidoreductase (EC 1.2.1.71), encoded by peg.4419.
- H2O + N-Succinyl-L-glutamate -> L-Glutamate + Succinate in the cytosol. N-succinyl-L-glutamate amidohydrolase (EC 3.5.1.96), encoded by peg.4416.
- H2O + NAD + 4-Guanidinobutanal -> NADH + 2 H+ + 4-Guanidinobutanoate in the cytosol. 4-Guanidinobutanal:NAD+ 1-oxidoreductase (EC 1.2.1.54), encoded by peg.5209.
- H2O + 4-Guanidinobutanoate -> Urea + GABA in the cytosol. 4-Guanidinobutanoate amidinohydrolase (EC 3.5.3.7), encoded by peg.4463.
- H2O + N-Acetylornithine -> Acetate + Ornithine in the cytosol. N2-Acetyl-L-ornithine amidohydrolase (EC 3.5.1.14), encoded by peg.5117.